Path2Models BMID000000141106: Biosynthesis of unsaturated fatty acids
Organism: Shewanella woodyi (strain ATCC 51908 / MS32)
15 reactions and 23 genes.
The model assigns no subsystems; reactions are grouped by the KEGG pathway of their KEGG reaction, so a group may be only a fragment of its pathway. Arrows are two-way because the pipeline did not curate directions.

- H2O + (2E)-Octadecenoyl-[acp] <-> 3-Hydroxyoctadecanoyl-[acp] in the intracellular. R07764 (EC 4.2.1.134), encoded by Swoo_3270.
- H(+) + 3-Oxostearoyl-[acp] + NADPH <-> 3-Hydroxyoctadecanoyl-[acp] + NADP(+) in the intracellular. R07763 (EC 1.1.1.100), encoded by Swoo_2042 or Swoo_3196 or Swoo_4611.
- H(+) + 3-oxooctadecanoyl-CoA(4-) + NADPH <-> 3-hydroxyoctadecanoyl-CoA(4-) + NADP(+) in the intracellular. R07759 (EC 1.1.1.-, 1.1.1.211, 1.1.1.330), encoded by Swoo_2042 or Swoo_3196 or Swoo_4611.
- H2O + trans-2-octadecenoyl-CoA(4-) <-> 3-hydroxyoctadecanoyl-CoA(4-) in the intracellular. R07760 (EC 4.2.1.-, 4.2.1.134, 4.2.1.17, 4.2.1.74), no gene assigned.
- CO(2) + 3-Oxostearoyl-[acp] + holo-[acyl-carrier protein] <-> carboxyacetyl-[acyl-carrier protein] + palmitoyl-[acyl-carrier protein] in the intracellular. R07762 (EC 2.3.1.179, 2.3.1.199, 2.3.1.41), encoded by Swoo_2044 or Swoo_4612 or Swoo_3008 or Swoo_4609.
- H2O + (2E,6Z,9Z,12Z,15Z,18Z)-Tetracosahexa-2,6,9,12,15,18-enoyl-CoA <-> (6Z,9Z,12Z,15Z,18Z)-3-Hydroxytetracosapenta-6,9,12,15,18-enoyl-CoA in the intracellular. R07951 (EC 4.2.1.-), encoded by Swoo_0021 or Swoo_3026.
- H2O + stearoyl-CoA(4-) <-> H(+) + CoA + stearate in the intracellular. Stearoyl-CoA hydrolase (EC 3.1.2.2, 3.1.2.20), encoded by Swoo_3210 or Swoo_2898.
- H2O + palmitoyl-CoA <-> H(+) + palmitate + CoA in the intracellular. Palmitoyl-CoA hydrolase (EC 3.1.2.2, 3.1.2.22), encoded by Swoo_3210 or Swoo_2898 or Swoo_2110 or Swoo_2322 or Swoo_2409 or Swoo_2941 or Swoo_3995 or Swoo_4860 or MetaCyc_GI2C_3312_MONOMER.
- Oleoyl-[acyl-carrier protein] + 2 H2O + an oxidized electron acceptor <-> Octadecanoyl-[acyl-carrier protein] + AH2 + dioxygen in the intracellular. Acyl-[acyl-carrier-protein],hydrogen-donor:oxygen oxidoreductase (EC 1.14.19.2), encoded by Swoo_4712 or Swoo_4721.
- 2 H(+) + 2 ferrocytochrome b5 + stearoyl-CoA(4-) + dioxygen <-> 2 ferricytochrome b5 + 2 H2O + oleoyl-CoA(4-) in the intracellular. steroyl-CoA,hydrogen-donor:oxygen oxidoreductase (EC 1.14.19.1), encoded by Swoo_4712 or Swoo_4721 or MetaCyc_GI2C_4882_MONOMER or MetaCyc_GI2C_4873_MONOMER.
- H2O + oleoyl-CoA(4-) <-> H(+) + CoA + oleate in the intracellular. Oleoyl-CoA hydrolase (EC 3.1.2.-, 3.1.2.2, 3.1.2.20), encoded by Swoo_3210 or Swoo_2898.
- H2O + (2E,6Z,9Z,12Z,15Z,18Z,21Z)-Tetracosahepta-2,6,9,12,15,18,21-enoyl- CoA <-> (6Z,9Z,12Z,15Z,18Z,21Z)-3-Hydroxytetracosahexa-6,9,12,15,18,21- enoyl-CoA in the intracellular. R07935 (EC 4.2.1.-, 4.2.1.74), encoded by Swoo_0021 or Swoo_3026.
- H(+) + CoA + arachidate <-> icosanoyl-CoA(4-) + H2O in the intracellular. Icosanoyl-CoA hydrolase (EC 3.1.2.2), encoded by MetaCyc_GI2C_3312_MONOMER.
- H(+) + CoA + all-cis-5,8,11,14,17-icosapentaenoate <-> eicosapentaenoyl-CoA + H2O in the intracellular. R08179 (EC 3.1.2.2), encoded by MetaCyc_GI2C_3312_MONOMER.
- H(+) + CoA + all-cis-icosa-8,11,14-trienoate <-> dihomo γ-linolenoyl-CoA + H2O in the intracellular. R08182 (EC 3.1.2.2), encoded by MetaCyc_GI2C_3312_MONOMER.